Aminoacyl-tRNA biosynthesis in Homo sapiens
Subsystem of blankName (saracardoso/Metabolic_Models), a genome-scale metabolic model of Homo sapiens. It holds 20 reactions and 20 genes.

- ATP + tRNA(tyr) + tyrosine => AMP + L-tyrosyl-tRNA(tyr) + PPi in the cytosol. MAR05130 (EC 6.1.1.1), encoded by YARS1. KEGG R02918; MetaNetX MNXR105001.
- alanine + ATP + tRNA(ala) => AMP + L-alanyl-tRNA(ala) + PPi in the cytosol. MAR05131 (EC 6.1.1.7), encoded by AARS1. KEGG R03038; MetaNetX MNXR107903.
- arginine + ATP + tRNA(arg) => AMP + L-arginyl-tRNA(arg) + PPi in the cytosol. MAR05132 (EC 6.1.1.19), encoded by RARS1. KEGG R03646; MetaNetX MNXR95950.
- asparagine + ATP + tRNA(asn) => AMP + L-asparaginyl-tRNA(asn) + PPi in the cytosol. MAR05133 (EC 6.1.1.22), encoded by NARS1. KEGG R03648; MetaNetX MNXR96064.
- aspartate + ATP + tRNA(asp) => AMP + L-aspartyl-tRNA(asp) + PPi in the cytosol. MAR05134 (EC 6.1.1.12), encoded by DARS1. KEGG R05577; MetaNetX MNXR96101.
- ATP + cysteine + tRNA(cys) => AMP + L-cysteinyl-tRNA(cys) + PPi in the cytosol. MAR05135 (EC 6.1.1.16), encoded by CARS1. KEGG R03650; MetaNetX MNXR97018.
- ATP + glutamine + tRNA(gln) => AMP + L-glutaminyl-tRNA(gln) + PPi in the cytosol. MAR05136 (EC 6.1.1.18), encoded by QARS1. KEGG R03652; MetaNetX MNXR100257.
- ATP + glutamate + tRNA(glu) => AMP + L-glutamyl-tRNA(glu) + PPi in the cytosol. MAR05137 (EC 6.1.1.17), encoded by EPRS1. KEGG R05578; MetaNetX MNXR100295.
- ATP + glycine + tRNA(gly) => AMP + glycyl-tRNA(gly) + PPi in the cytosol. MAR05138 (EC 6.1.1.14), encoded by GARS1. Rhea 16014, 16013; KEGG R03654; MetaNetX MNXR100365.
- ATP + histidine + tRNA(his) => AMP + L-histidyl-tRNA(his) + PPi in the cytosol. MAR05139 (EC 6.1.1.21), encoded by HARS1. KEGG R03655; MetaNetX MNXR100643.
- ATP + isoleucine + tRNA(ile) => AMP + L-isoleucyl-tRNA(ile) + PPi in the cytosol. MAR05140 (EC 6.1.1.5), encoded by IARS1. KEGG R03656; MetaNetX MNXR100820.
- ATP + leucine + tRNA(leu) => AMP + L-leucyl-tRNA(leu) + PPi in the cytosol. MAR05141 (EC 6.1.1.4), encoded by LARS1. KEGG R03657; MetaNetX MNXR101053.
- ATP + lysine + tRNA(lys) => AMP + L-lysyl-tRNA(lys) + PPi in the cytosol. MAR05142 (EC 6.1.1.6), encoded by KARS1. KEGG R03658; MetaNetX MNXR101264.
- ATP + methionine + tRNA(met) => AMP + L-methionyl-tRNA(met) + PPi in the cytosol. MAR05143 (EC 6.1.1.10), encoded by MARS1. KEGG R03659; MetaNetX MNXR101488.
- ATP + phenylalanine + tRNA(phe) => AMP + L-phenylalanyl-tRNA(phe) + PPi in the cytosol. MAR05145 (EC 6.1.1.20), encoded by FARSB and FARSA. KEGG R03660; MetaNetX MNXR102634.
- ATP + proline + tRNA(pro) => AMP + L-prolyl-tRNA(pro) + PPi in the cytosol. MAR05146 (EC 6.1.1.15), encoded by EPRS1. KEGG R03661; MetaNetX MNXR103208.
- ATP + serine + tRNA(ser) => AMP + L-seryl-tRNA(ser) + PPi in the cytosol. MAR05147 (EC 6.1.1.11), encoded by SARS1. KEGG R03662; MetaNetX MNXR104350.
- ATP + threonine + tRNA(thr) => AMP + L-threonyl-tRNA(thr) + PPi in the cytosol. MAR05148 (EC 6.1.1.3), encoded by TARS1. KEGG R03663; MetaNetX MNXR104848.
- ATP + tRNA(trp) + tryptophan => AMP + L-tryptophanyl-tRNA(trp) + PPi in the cytosol. MAR05149 (EC 6.1.1.2), encoded by WARS1. KEGG R03664; MetaNetX MNXR104948.
- ATP + tRNA(val) + valine => AMP + L-valyl-tRNA(val) + PPi in the cytosol. MAR05150 (EC 6.1.1.9), encoded by VARS1. KEGG R03665; MetaNetX MNXR105186.